Lactobacillus crispatus strain ATCC 33820 (Tjmoutinho/Lactobacillus): Cysteine and methionine metabolism
Organism: Lactobacillus crispatus
10 reactions and 8 genes.
The model file names no subsystems; reactions are grouped by the subsystem or pathway that their identifiers have in BiGG, VMH, KEGG or MetaCyc, so a group may be only a fragment of its pathway.

1. Methylthioadenosine methylthioribohydrolase, EC 3.2.2.16, 3.2.2.9
   H2O + 5-Methylthioadenosine <-> Adenine + 5-Methylthio-D-ribose  (cytosol)
   Genes: 47770__SBML_DOT@SBML_DOT__peg_._1689 and 47770__SBML_DOT@SBML_DOT__peg_._1689

2. S-Adenosyl-L-homocysteine homocysteinylribohydrolase, EC 3.2.2.9
   H2O + S-Adenosyl-homocysteine <-> Adenine + S-Ribosylhomocysteine  (cytosol)
   Genes: 47770__SBML_DOT@SBML_DOT__peg_._1689 and 47770__SBML_DOT@SBML_DOT__peg_._1689

3. O-acetyl-L-homoserine acetate-lyase (L-homocysteine forming)
   H2S2O3 + O-Acetyl-L-homoserine + trdrd -> Acetate + H+ + Sulfite + Homocysteine + trdox  (cytosol)
   Genes: 47770__SBML_DOT@SBML_DOT__peg_._1080

4. O-Acetyl-L-homoserine succinate-lyase (adding cysteine), EC 2.5.1.48
   L-Cysteine + O-Acetyl-L-homoserine <-> Acetate + H+ + Cystathionine  (cytosol)
   Genes: 47770__SBML_DOT@SBML_DOT__peg_._1080

5. S-Adenosyl-L-methionine:L-homocysteine S-methyltransferase, EC 2.1.1.10
   S-Adenosyl-L-methionine + Homocysteine -> S-Adenosyl-homocysteine + L-Methionine + H+  (cytosol)
   Genes: 47770__SBML_DOT@SBML_DOT__peg_._2151

6. ATP:L-methionine S-adenosyltransferase, EC 2.5.1.6
   H2O + ATP + L-Methionine -> Phosphate + PPi + S-Adenosyl-L-methionine + H+  (cytosol)
   Genes: 47770__SBML_DOT@SBML_DOT__peg_._1717

7. L-Cysteine hydrogen-sulfide-lyase (deaminating; pyruvate-forming), EC 4.1.99.1, 4.4.1.1, 4.4.1.28
   H2O + L-Cysteine -> NH3 + Pyruvate + H+ + H2S  (cytosol)
   Genes: 47770__SBML_DOT@SBML_DOT__peg_._1079

8. O-acetyl-L-homoserine:hydrogen sulfide S-(3-amino-3-carboxypropyl)transferase, EC 2.5.1.49, 4.2.99.10
   H2S + O-Acetyl-L-homoserine -> Acetate + Homocysteine  (cytosol)
   Genes: 47770__SBML_DOT@SBML_DOT__peg_._1080

9. O-Succinyl-L-homoserine succinate-lyase (deaminating; 2-oxobutanoate-forming), EC 2.5.1.48, 4.3.1.-
   H2O + O-Succinyl-L-homoserine -> NH3 + Succinate + H+ + 2-Oxobutyrate  (cytosol)
   Genes: 47770__SBML_DOT@SBML_DOT__peg_._1080

10. 3-Mercaptolactate:NAD+ oxidoreductase, EC 1.1.1.27
   NAD + 3-Mercaptolactate <-> NADH + H+ + Mercaptopyruvate  (cytosol)
   Genes: 47770__SBML_DOT@SBML_DOT__peg_._1117 or 47770__SBML_DOT@SBML_DOT__peg_._837 or 47770__SBML_DOT@SBML_DOT__peg_._980

Genes: 47770__SBML_DOT@SBML_DOT__peg_._1689, 47770__SBML_DOT@SBML_DOT__peg_._2151, 47770__SBML_DOT@SBML_DOT__peg_._1080, 47770__SBML_DOT@SBML_DOT__peg_._1079, 47770__SBML_DOT@SBML_DOT__peg_._1717, 47770__SBML_DOT@SBML_DOT__peg_._1117, 47770__SBML_DOT@SBML_DOT__peg_._837, 47770__SBML_DOT@SBML_DOT__peg_._980